Gut microbiome atlas model msp_0321: Polyketide sugar unit biosynthesis
Organism: [Clostridium] sp. CAG:411 (metagenomic species pangenome msp_0321)
4 reactions.
The model file names no subsystems; reactions are grouped by the subsystem or pathway that their identifiers have in BiGG, VMH, KEGG or MetaCyc, so a group may be only a fragment of its pathway.

1. dTDP-4-amino-4,6-dideoxy-D-glucose:2-oxoglutarate aminotransferase, EC 2.6.1.33
   2-Oxoglutarate + dTDP-4-amino-4,6-dideoxy-D-glucose → L-Glutamate + dTDP-4-oxo-6-deoxy-D-glucose  (cytosol)

2. rxn04285, EC 2.6.1.89
   2-Oxoglutarate + dTDP-3-amino-3,6-dideoxy-D-glucose → L-Glutamate + dTDP-3-oxo-6-deoxy-D-glucose  (cytosol)

3. rxn04288, EC 2.6.1.-
   2-Oxoglutarate + dTDP-3-amino-3,4,6-trideoxy-D-glucose → L-Glutamate + dTDP-3-oxo-4,6-dideoxy-D-glucose  (cytosol)

4. dTDP-4-oxo-2,6-dideoxy-D-glucose:NADP+ 3-oxidoreductase, EC 1.1.1.-
   NADPH + H+ + dTDP-3,4-dioxo-2,6-dideoxy-D-glucose ⇌ NADP + dTDP-4-oxo-2,6-dideoxy-D-glucose  (cytosol)